Aminoacyl-tRNA biosynthesis in Mycoplasma genitalium M2321
Subsystem of Path2Models BMID000000142313, a genome-scale metabolic model of Mycoplasma genitalium M2321. It holds 22 reactions and 22 genes.
The model assigns no subsystems; reactions are grouped by the KEGG pathway of their KEGG reaction, so a group may be only a fragment of its pathway. Arrows are two-way because the pipeline did not curate directions.

1. 10-Formyltetrahydrofolate:L-methionyl-tRNA N-formyltransferase (MNXR55425_i), EC 2.1.2.9
   (6S)-5,6,7,8-tetrahydrofolate + N-formylmethionyl-tRNA(fMet) <=> 10-formyltetrahydrofolate(2-) + Met-tRNA(Met)  (intracellular)
   Genes: CM9_02195

2. L-Methionine:tRNAMet ligase (AMP-forming) (MNXR48613_i), EC 6.1.1.10
   H(+) + diphosphate(3-) + AMP + Met-tRNA(Met) <=> ATP + L-methionine zwitterion + tRNA(Met)  (intracellular)
   Genes: CM9_00095

3. L-Cysteine:tRNA(Cys) ligase (AMP-forming) (MNXR55176_i), EC 6.1.1.16
   H(+) + ATP + L-cysteine zwitterion + tRNA(Cys) <=> diphosphate(3-) + AMP + L-cysteinyl-tRNA(Cys)  (intracellular)
   Genes: CM9_01490

4. L-Isoleucine:tRNA(Ile) ligase (AMP-forming) (MNXR48610_i), EC 6.1.1.5
   H(+) + diphosphate(3-) + AMP + L-isoleucyl-tRNA(Ile) <=> L-isoleucine zwitterion + ATP + tRNA(Ile)  (intracellular)
   Genes: CM9_02065

5. L-Asparagine:tRNA(Asn) ligase (AMP-forming) (MNXR48605_i), EC 6.1.1.22
   H(+) + diphosphate(3-) + AMP + Asn-tRNA(Asn) <=> L-asparagine zwitterion + ATP + tRNA(Asn)  (intracellular)
   Genes: CM9_00625

6. L-Histidine:tRNA(His) ligase (AMP-forming) (MNXR48609_i), EC 6.1.1.21
   H(+) + diphosphate(3-) + AMP + L-histidyl-tRNA(His) <=> L-histidine zwitterion + ATP + tRNA(His)  (intracellular)
   Genes: CM9_00170

7. L-Phenylalanine:tRNA(Ala) ligase (AMP-forming) (MNXR48614_i), EC 6.1.1.20
   H(+) + diphosphate(3-) + AMP + L-phenylalanyl-tRNA(Phe) <=> ATP + tRNA(Phe) + L-phenylalanine  (intracellular)
   Genes: CM9_01135 or CM9_01140

8. glycine:tRNA(Gly) ligase (AMP-forming) (MNXR48608_i), EC 6.1.1.14
   H(+) + diphosphate(3-) + AMP + glycyl-tRNA(Gly) <=> glycine + ATP + tRNA(Gly)  (intracellular)
   Genes: CM9_01480

9. L-Aspartate:tRNA(Asp) ligase (AMP-forming) (MNXR55086_i), EC 6.1.1.12, 6.1.1.23
   ATP + L-aspartate(1-) + tRNA(Asp) <=> diphosphate(3-) + AMP + L-aspartyl-tRNA(Asn)  (intracellular)
   Genes: CM9_00175

10. Asp-tRNA(Asn):L-glutamine amido-ligase (ADP-forming) (MNXR36000_i), EC 6.3.5.6
   H2O + ATP + L-glutamine zwitterion + L-aspartyl-tRNA(Asn) <=> 2 H(+) + ADP + L-glutamate + Asn-tRNA(Asn) + phosphate  (intracellular)
   Genes: CM9_00550 or CM9_00555

11. L-glutamate:tRNA(Glu) ligase (AMP-forming) (MNXR48752_i), EC 6.1.1.17, 6.1.1.24
   ATP + L-glutamate + tRNA(Glu) <=> diphosphate(3-) + AMP + L-glutamyl-tRNA(Glu)  (intracellular)
   Genes: CM9_02720

12. Glu-tRNA(Gln):L-glutamine amido-ligase(ADP-forming) (MNXR59559_i), EC 6.3.5.7
   H2O + ATP + L-glutamine zwitterion + L-glutamyl-tRNA(Glu) <=> 2 H(+) + ADP + L-glutamate + Gln-tRNA(Gln) + phosphate  (intracellular)
   Genes: CM9_00550 or CM9_00555

13. L-Serine:tRNA(Ser) ligase (AMP-forming) (MNXR48615_i), EC 6.1.1.11
   H(+) + diphosphate(3-) + AMP + L-seryl-tRNA(Ser) <=> ATP + L-serine + tRNA(Ser)  (intracellular)
   Genes: CM9_00025

14. L-serine:tRNASec ligase (AMP-forming) (MNXR60695_i), EC 6.1.1.11
   H(+) + ATP + L-serine + tRNA(Sec) <=> diphosphate(3-) + AMP + L-seryl-tRNA(Sec)  (intracellular)
   Genes: CM9_00025

15. L-Valine:tRNAVal ligase (AMP-forming) (MNXR50045_i), EC 6.1.1.9
   H(+) + diphosphate(3-) + AMP + L-valyl-tRNA(Val) <=> L-valine zwitterion + ATP + tRNA(Val)  (intracellular)
   Genes: CM9_01975

16. L-Alanine:tRNA(Ala) ligase (AMP-forming) (MNXR39686_i), EC 6.1.1.7
   H(+) + diphosphate(3-) + AMP + Ala-tRNA(Ala) <=> ATP + L-alanine zwitterion + tRNA(Ala)  (intracellular)
   Genes: CM9_01750

17. L-Lysine:tRNALys ligase (AMP-forming) (MNXR55679_i), EC 6.1.1.6
   H(+) + ATP + L-lysinium(1+) + MNXM95609 <=> diphosphate(3-) + AMP + L-lysyl-tRNA(Lys)  (intracellular)
   Genes: CM9_00745

18. L-Leucine:tRNA(Leu) ligase (AMP-forming) (MNXR48611_i), EC 6.1.1.4
   H(+) + diphosphate(3-) + AMP + Leu-tRNA(Leu) <=> L-leucine zwitterion + ATP + tRNA(Leu)  (intracellular)
   Genes: CM9_01585

19. L-Threonine:tRNA(Thr) ligase (AMP-forming) (MNXR48616_i), EC 6.1.1.3
   H(+) + diphosphate(3-) + AMP + L-threonyl-tRNA(Thr) <=> L-threonine zwitterion + ATP + tRNA(Thr)  (intracellular)
   Genes: CM9_02255

20. L-Tryptophan -tRNA(Trp) ligase (AMP-forming) (MNXR48617_i), EC 6.1.1.2
   H(+) + diphosphate(3-) + AMP + L-tryptophyl-tRNA(Trp) <=> ATP + tRNA(Trp) + L-tryptophan zwitterion  (intracellular)
   Genes: CM9_00690

21. L-Tyrosine:tRNA(Tyr) ligase (AMP-forming) (MNXR39679_i), EC 6.1.1.1
   H(+) + diphosphate(3-) + AMP + L-tyrosyl-tRNA(Tyr) <=> ATP + L-tyrosine zwitterion + tRNA(Tyr)  (intracellular)
   Genes: CM9_02675

22. L-proline:tRNA(Pro) ligase (AMP-forming) (MNXR39691_i), EC 6.1.1.15
   H(+) + diphosphate(3-) + AMP + L-prolyl-tRNA(Pro) <=> L-proline + ATP + tRNA(Pro)  (intracellular)
   Genes: CM9_01675

Genes: CM9_02195, CM9_02065, CM9_00625, CM9_00170, CM9_01135, CM9_01140, CM9_01490, CM9_01480, CM9_00175, CM9_00025, CM9_00095, CM9_01975, CM9_01750, CM9_00745, CM9_01585, CM9_02255, CM9_00690, CM9_02675, CM9_01675, CM9_02720, CM9_00550, CM9_00555